A KEGG organism pathway
Organism: Mycobacterium tuberculosis UT205 (Prokaryotes > Bacteria > Actinomycetota > Mycobacterium)
The steps and any description are KEGG's general ones. This genome's genes are matched to them by orthology.

## Reaction sequence 1
(1) D-Glucose 1-phosphate => dTDP-glucose. dTTP + D-Glucose 1-phosphate <=> Diphosphate + dTDP-glucose (R02328, EC 2.7.7.24). Catalysed by glucose-1-phosphate thymidylyltransferase: rmlA (UDA_0334).
(2) dTDP-glucose => dTDP-4-oxo-6-deoxy-D-glucose. dTDP-glucose <=> dTDP-4-oxo-6-deoxy-D-glucose + H2O (R06513, EC 4.2.1.46). Catalysed by dTDP-glucose 4,6-dehydratase: rmlB (UDA_3464), UDA_3784.
(3) dTDP-4-oxo-6-deoxy-D-glucose <=> dTDP-4-dehydro-beta-L-rhamnose (R06514, EC 5.1.3.13). Catalysed by dTDP-4-dehydrorhamnose 3,5-epimerase: rmlC (UDA_3465).
(4) dTDP-4-dehydro-beta-L-rhamnose => dTDP-L-rhamnose. dTDP-L-rhamnose + NADP+ <=> dTDP-4-dehydro-beta-L-rhamnose + NADPH + H+ (R02777, EC 1.1.1.133). Catalysed by dTDP-4-dehydrorhamnose reductase: rmlD (UDA_3266c).

## Further reactions
- D-Glucose 1-phosphate <=> D-Glucose 6-phosphate (R08639, EC 5.4.2.2). Catalysed by phosphoglucomutase: pgmA (UDA_3068c).
- D-Glucose 6-phosphate <=> 1D-myo-Inositol 3-phosphate (R07324, EC 5.5.1.4). Catalysed by myo-inositol-1-phosphate synthase: ino1 (UDA_0046c).
- 1D-myo-Inositol 3-phosphate => myo-Inositol. 1D-myo-Inositol 3-phosphate + H2O <=> myo-Inositol + Orthophosphate (R01187, EC 3.1.3.25). Catalysed by myo-inositol-1(or 4)-monophosphatase: suhB (UDA_2701c), impA (UDA_1604).
- D-Glucose => D-Glucose 6-phosphate. ATP + D-Glucose <=> ADP + D-Glucose 6-phosphate (R00299, EC 2.7.1.2). Catalysed by glucokinase: UDA_0650.

The pathway described above: Streptomycin biosynthesis - Mycobacterium tuberculosis UT205
KEGG pathway mtd00521
Class: Metabolism > Biosynthesis of other secondary metabolites

## Modules complete in this genome
- dTDP-L-Rha biosynthesis, Glc-1P => dTDP-L-Rha (M00793)
